Pathway: Carbon metabolism - Streptococcus suis SC84 (serotype 2)
KEGG pathway sss01200
Organism: Streptococcus suis SC84 (serotype 2) (Prokaryotes > Bacteria > Bacilli > Streptococcus)
The steps and any description are KEGG's general ones. This genome's genes are matched to them by orthology.
Class: Pathway map

## Pentose phosphate pathway (Pentose phosphate cycle) (module M00004, complete in this genome)
(1) beta-D-Glucose 6-phosphate => D-Glucono-1,5-lactone 6-phosphate. beta-D-Glucose 6-phosphate + NADP+ <=> D-Glucono-1,5-lactone 6-phosphate + NADPH + H+ (R02736, EC 1.1.1.363, 1.1.1.49). Catalysed by glucose-6-phosphate 1-dehydrogenase: zwf (SSUSC84_1063). Alternatively: beta-D-Glucose 6-phosphate + NAD+ <=> D-Glucono-1,5-lactone 6-phosphate + NADH + H+ (R10907, EC 1.1.1.363). Catalysed by glucose-6-phosphate 1-dehydrogenase: zwf.
(2) D-Glucono-1,5-lactone 6-phosphate => 6-Phospho-D-gluconate. D-Glucono-1,5-lactone 6-phosphate + H2O <=> 6-Phospho-D-gluconate (R02035, EC 3.1.1.31). Catalysed by 6-phosphogluconolactonase: SSUSC84_1345.
(3) 6-Phospho-D-gluconate => D-Ribulose 5-phosphate. 6-Phospho-D-gluconate + NADP+ <=> D-Ribulose 5-phosphate + CO2 + NADPH + H+ (R01528, EC 1.1.1.44). Catalysed by 6-phosphogluconate dehydrogenase: gnd (SSUSC84_1567). Alternatively: 6-Phospho-D-gluconate + NAD+ <=> D-Ribulose 5-phosphate + CO2 + NADH + H+ (R10221, EC 1.1.1.343). Catalysed by 6-phosphogluconate dehydrogenase: gnd.
(4) D-Ribulose 5-phosphate <=> D-Xylulose 5-phosphate (R01529, EC 5.1.3.1). Catalysed by ribulose-phosphate 3-epimerase: rpe (SSUSC84_1807).
(5) From the product of step 3: D-Ribulose 5-phosphate <=> D-Ribose 5-phosphate. D-Ribose 5-phosphate <=> D-Ribulose 5-phosphate (R01056, EC 5.3.1.6). Catalysed by ribose 5-phosphate isomerase A: rpiA (SSUSC84_1300).
(6) D-Ribose 5-phosphate + D-Xylulose 5-phosphate <=> Sedoheptulose 7-phosphate + D-Glyceraldehyde 3-phosphate. Sedoheptulose 7-phosphate + D-Glyceraldehyde 3-phosphate <=> D-Ribose 5-phosphate + D-Xylulose 5-phosphate (R01641, EC 2.2.1.1). Catalysed by transketolase: SSUSC84_0173, SSUSC84_0174, tkt (SSUSC84_1861).
(7) Sedoheptulose 7-phosphate + D-Glyceraldehyde 3-phosphate <=> D-Erythrose 4-phosphate + D-Fructose 6-phosphate (R08575, EC 2.2.1.2). Catalysed by transaldolase: fsaA (SSUSC84_0634).
(8) D-Erythrose 4-phosphate + D-Xylulose 5-phosphate <=> D-Fructose 6-phosphate + D-Glyceraldehyde 3-phosphate. D-Fructose 6-phosphate + D-Glyceraldehyde 3-phosphate <=> D-Erythrose 4-phosphate + D-Xylulose 5-phosphate (R01067, EC 2.2.1.1). Catalysed by transketolase: SSUSC84_0173, SSUSC84_0174, tkt.
(9) D-Fructose 6-phosphate <=> alpha-D-Glucose 6-phosphate. alpha-D-Glucose 6-phosphate <=> D-Fructose 6-phosphate (R13199, EC 5.3.1.9). Catalysed by glucose-6-phosphate isomerase: pgi (SSUSC84_1858).
(10) alpha-D-Glucose 6-phosphate <=> beta-D-Glucose 6-phosphate (R02739, EC 5.3.1.9). Catalysed by glucose-6-phosphate isomerase: pgi.

## Glycolysis (Embden-Meyerhof pathway), glucose => pyruvate (module M00001, complete in this genome)
(1) alpha-D-Glucose => alpha-D-Glucose 6-phosphate. ATP + alpha-D-Glucose <=> ADP + alpha-D-Glucose 6-phosphate (R01786, EC 2.7.1.2). Catalysed by glucokinase: glkA (SSUSC84_0738).
(2) alpha-D-Glucose 6-phosphate <=> D-Fructose 6-phosphate. Reaction R13199 (pgi), as in step 9 of module M00004.
(3) D-Fructose 6-phosphate => D-Fructose 1,6-bisphosphate. ATP + D-Fructose 6-phosphate <=> ADP + D-Fructose 1,6-bisphosphate (R00756, EC 2.7.1.11). Catalysed by 6-phosphofructokinase 1: pfk (SSUSC84_0478).
(4) D-Fructose 1,6-bisphosphate <=> Glycerone phosphate + D-Glyceraldehyde 3-phosphate (R01068, EC 4.1.2.13). Catalysed by fructose-bisphosphate aldolase, class II: fba (SSUSC84_0300).
(5) Glycerone phosphate <=> D-Glyceraldehyde 3-phosphate. D-Glyceraldehyde 3-phosphate <=> Glycerone phosphate (R01015, EC 5.3.1.1). Catalysed by triosephosphate isomerase (TIM): tpi (SSUSC84_0467).
(6) D-Glyceraldehyde 3-phosphate <=> 3-Phospho-D-glyceroyl phosphate. D-Glyceraldehyde 3-phosphate + Orthophosphate + NAD+ <=> 3-Phospho-D-glyceroyl phosphate + NADH + H+ (R01061, EC 1.2.1.12). Catalysed by glyceraldehyde 3-phosphate dehydrogenase (phosphorylating): plr (SSUSC84_0146).
(7) 3-Phospho-D-glyceroyl phosphate <=> 3-Phospho-D-glycerate. ATP + 3-Phospho-D-glycerate <=> ADP + 3-Phospho-D-glyceroyl phosphate (R01512, EC 2.7.2.3). Catalysed by phosphoglycerate kinase: pgk (SSUSC84_0147).
(8) 3-Phospho-D-glycerate <=> 2-Phospho-D-glycerate. 2-Phospho-D-glycerate <=> 3-Phospho-D-glycerate (R01518, EC 5.4.2.11). Catalysed by 2,3-bisphosphoglycerate-dependent phosphoglycerate mutase: gpmA (SSUSC84_1480).
(9) 2-Phospho-D-glycerate <=> Phosphoenolpyruvate. 2-Phospho-D-glycerate <=> Phosphoenolpyruvate + H2O (R00658, EC 4.2.1.11). Catalysed by enolase 1/2/3: eno (SSUSC84_1350).
(10) Phosphoenolpyruvate => Pyruvate. ATP + Pyruvate <=> ADP + Phosphoenolpyruvate (R00200, EC 2.7.1.40). Catalysed by pyruvate kinase: pyk (SSUSC84_0479).

## Serine biosynthesis, glycerate-3P => serine (module M00020, complete in this genome)
(1) 3-Phospho-D-glycerate => 3-Phosphonooxypyruvate. 3-Phospho-D-glycerate + NAD+ <=> 3-Phosphonooxypyruvate + NADH + H+ (R01513, EC 1.1.1.95). Catalysed by D-3-phosphoglycerate dehydrogenase / 2-oxoglutarate reductase: SSUSC84_0596.
(2) 3-Phosphonooxypyruvate => O-Phospho-L-serine. O-Phospho-L-serine + 2-Oxoglutarate <=> 3-Phosphonooxypyruvate + L-Glutamate (R04173, EC 2.6.1.52). Catalysed by phosphoserine aminotransferase: serC (SSUSC84_0594).
(3) O-Phospho-L-serine => L-Serine. O-Phospho-L-serine + H2O <=> L-Serine + Orthophosphate (R00582, EC 3.1.3.3). Catalysed by phosphoserine phosphatase: SSUSC84_1355.

## Citrate cycle, first carbon oxidation, oxaloacetate => 2-oxoglutarate (module M00010, complete in this genome)
(1) Oxaloacetate + Acetyl-CoA <=> Citrate. Citrate + CoA <=> Acetyl-CoA + H2O + Oxaloacetate (R00351, EC 2.3.3.1, 2.3.3.5). Catalysed by citrate synthase: citZ (SSUSC84_1079).
(2) Citrate => Isocitrate. Citrate <=> cis-Aconitate + H2O (R01325, EC 4.2.1.3). Catalysed by aconitate hydratase: acnA (SSUSC84_1080). Then: Isocitrate <=> cis-Aconitate + H2O (R01900, EC 4.2.1.3). Catalysed by aconitate hydratase: acnA. Alternatively: Citrate <=> Isocitrate (R01324, EC 4.2.1.3). Catalysed by aconitate hydratase: acnA.
(3) Isocitrate => 2-Oxoglutarate. Isocitrate + NADP+ <=> Oxalosuccinate + NADPH + H+ (R01899, EC 1.1.1.42). Catalysed by isocitrate dehydrogenase: icd (SSUSC84_1078). Then: Oxalosuccinate <=> 2-Oxoglutarate + CO2 (R00268, EC 1.1.1.42). Catalysed by isocitrate dehydrogenase: icd. Alternatively: Isocitrate + NADP+ <=> 2-Oxoglutarate + CO2 + NADPH + H+ (R00267, EC 1.1.1.42). Catalysed by isocitrate dehydrogenase: icd.

## Cysteine biosynthesis, serine => cysteine (module M00021, complete in this genome)
(1) L-Serine => O-Acetyl-L-serine. L-Serine + Acetyl-CoA <=> O-Acetyl-L-serine + CoA (R00586, EC 2.3.1.30). Catalysed by serine O-acetyltransferase: cysE (SSUSC84_1743).
(2) O-Acetyl-L-serine + Hydrogen sulfide => L-Cysteine. O-Acetyl-L-serine + Hydrogen sulfide <=> L-Cysteine + Acetate (R00897, EC 2.5.1.47). Catalysed by cysteine synthase: cysM (SSUSC84_0376).

## Phosphate acetyltransferase-acetate kinase pathway, acetyl-CoA => acetate (module M00579, complete in this genome)
(1) Acetyl-CoA <=> Acetyl phosphate. Acetyl-CoA + Orthophosphate <=> CoA + Acetyl phosphate (R00230, EC 2.3.1.8). Catalysed by phosphate acetyltransferase: pta (SSUSC84_0956).
(2) Acetyl phosphate <=> Acetate. ATP + Acetate <=> ADP + Acetyl phosphate (R00315, EC 2.7.2.1). Catalysed by acetate kinase: ackA (SSUSC84_0129).

## Semi-phosphorylative Entner-Doudoroff pathway, gluconate => glycerate-3P (module M00308, partly present)
(1) D-Gluconic acid => 2-Dehydro-3-deoxy-D-gluconate. Reaction R01538. No gene is listed for this step.
(2) 2-Dehydro-3-deoxy-D-gluconate => 2-Dehydro-3-deoxy-6-phospho-D-gluconate. ATP + 2-Dehydro-3-deoxy-D-gluconate <=> ADP + 2-Dehydro-3-deoxy-6-phospho-D-gluconate (R01541, EC 2.7.1.45). Catalysed by 2-dehydro-3-deoxygluconokinase: SSUSC84_1045, SSUSC84_1095.
(3) 2-Dehydro-3-deoxy-6-phospho-D-gluconate <=> D-Glyceraldehyde 3-phosphate + Pyruvate (R05605, EC 4.1.2.14). Catalysed by 2-dehydro-3-deoxyphosphogluconate aldolase / (4S)-4-hydroxy-2-oxoglutarate aldolase: dgoA (SSUSC84_1042), kgdA (SSUSC84_1094).
(4) D-Glyceraldehyde 3-phosphate <=> 3-Phospho-D-glyceroyl phosphate. Reaction R01061 (plr), as in step 6 of module M00001.
(5) 3-Phospho-D-glyceroyl phosphate <=> 3-Phospho-D-glycerate. Reaction R01512 (pgk), as in step 7 of module M00001.

## Further reactions
  Acetyl-CoA => Malonyl-CoA. ATP + Acetyl-CoA + HCO3- <=> ADP + Orthophosphate + Malonyl-CoA (R00742, EC 6.4.1.2). Catalysed by acetyl-CoA carboxylase, biotin carboxylase subunit: accC (SSUSC84_1624); acetyl-CoA carboxylase carboxyl transferase subunit alpha: accA (SSUSC84_1622); acetyl-CoA carboxylase carboxyl transferase subunit beta: accD (SSUSC84_1623); acetyl-CoA carboxylase biotin carboxyl carrier protein: fabE (SSUSC84_1626).
  Acetoacetyl-CoA <=> Acetyl-CoA. 2 Acetyl-CoA <=> CoA + Acetoacetyl-CoA (R00238, EC 2.3.1.9). Catalysed by acetyl-CoA C-acetyltransferase: atoB (SSUSC84_1481).
  Phosphoenolpyruvate => Oxaloacetate. Orthophosphate + Oxaloacetate <=> H2O + Phosphoenolpyruvate + CO2 (R00345, EC 4.1.1.31). Catalysed by phosphoenolpyruvate carboxylase: ppc (SSUSC84_0463).
  D-Erythrose 4-phosphate + Glycerone phosphate => Sedoheptulose 1,7-bisphosphate. Sedoheptulose 1,7-bisphosphate <=> Glycerone phosphate + D-Erythrose 4-phosphate (R01829, EC 4.1.2.13). Catalysed by fructose-bisphosphate aldolase, class II: fba.
  Glycine => L-Serine. 5,10-Methylenetetrahydrofolate + Glycine + H2O <=> Tetrahydrofolate + L-Serine (R00945, EC 2.1.2.1). Catalysed by glycine hydroxymethyltransferase: glyA (SSUSC84_0757).
  Glycine => Ammonia. Glycine + Tetrahydrofolate + NAD+ <=> 5,10-Methylenetetrahydrofolate + Ammonia + CO2 + NADH + H+ (R01221, EC 1.4.1.27). Catalysed by dihydrolipoyl dehydrogenase: acoL (SSUSC84_1659).
  Formate + Tetrahydrofolate => 10-Formyltetrahydrofolate. Tetrahydrofolate + Formate + ATP <=> ADP + Orthophosphate + 10-Formyltetrahydrofolate (R00943, EC 6.3.4.3). Catalysed by formate--tetrahydrofolate ligase: fhs (SSUSC84_0615).
  10-Formyltetrahydrofolate => 5,10-Methenyltetrahydrofolate. 5,10-Methenyltetrahydrofolate + H2O <=> 10-Formyltetrahydrofolate + H+ (R01655, EC 3.5.4.9). Catalysed by methylenetetrahydrofolate dehydrogenase (NADP+) / methenyltetrahydrofolate cyclohydrolase: folD (SSUSC84_0432).
  5,10-Methenyltetrahydrofolate => 5,10-Methylenetetrahydrofolate. 5,10-Methylenetetrahydrofolate + NADP+ <=> 5,10-Methenyltetrahydrofolate + NADPH (R01220, EC 1.5.1.5). Catalysed by methylenetetrahydrofolate dehydrogenase (NADP+) / methenyltetrahydrofolate cyclohydrolase: folD.
  5,10-Methylenetetrahydrofolate => 5-Methyltetrahydrofolate. 5-Methyltetrahydrofolate + NAD+ <=> 5,10-Methylenetetrahydrofolate + NADH + H+ (R07168, EC 1.5.1.54). Catalysed by methylenetetrahydrofolate reductase (NADH): metF (SSUSC84_1606).
  Dihydrolipoylprotein => Lipoylprotein. Dihydrolipoylprotein + NAD+ <=> Lipoylprotein + NADH + H+ (R03815, EC 1.8.1.4). Catalysed by dihydrolipoyl dehydrogenase: acoL.
  D-Ribose 5-phosphate <=> 5-Phospho-alpha-D-ribose 1-diphosphate. ATP + D-Ribose 5-phosphate <=> AMP + 5-Phospho-alpha-D-ribose 1-diphosphate (R01049, EC 2.7.6.1). Catalysed by ribose-phosphate pyrophosphokinase: prsA1 (SSUSC84_0020), prsA2 (SSUSC84_0961).
  (Z)-But-2-ene-1,2,3-tricarboxylate <=> (2S,3R)-3-Hydroxybutane-1,2,3-tricarboxylate. (2S,3R)-3-Hydroxybutane-1,2,3-tricarboxylate <=> (Z)-But-2-ene-1,2,3-tricarboxylate + H2O (R04425, EC 4.2.1.99). Catalysed by aconitate hydratase A / 2-methylisocitrate dehydratase: acnA.
  Pyruvate => Acetyl-CoA. Pyruvate + CoA + NAD+ <=> Acetyl-CoA + CO2 + NADH + H+ (R00209, EC 1.2.1.104). Catalysed by pyruvate dehydrogenase E1 component subunit alpha: pdhA (SSUSC84_1662); pyruvate dehydrogenase E1 component subunit beta: pdhB (SSUSC84_1661); dihydrolipoyl dehydrogenase: acoL; pyruvate dehydrogenase E2 component (dihydrolipoyllysine-residue acetyltransferase): pdhC (SSUSC84_1660).
  2-Oxoglutarate => Succinyl-CoA. 2-Oxoglutarate + CoA + NAD+ <=> Succinyl-CoA + CO2 + NADH + H+ (R08549, EC 1.2.1.105). Catalysed by dihydrolipoyl dehydrogenase: acoL.
  alpha-D-Glucose 6-phosphate <=> beta-D-Fructose 6-phosphate (R02740, EC 5.3.1.9). Catalysed by glucose-6-phosphate isomerase: pgi.
  L-Serine => Ammonia + Pyruvate. L-Serine <=> Pyruvate + Ammonia (R00220, EC 4.3.1.17, 4.3.1.19). Catalysed by L-serine dehydratase: sdhB (SSUSC84_1966), sdhA (SSUSC84_1967); threonine dehydratase: ilvA (SSUSC84_1703).
  Ammonia => Carbamoyl phosphate. ATP + Ammonia + HCO3- <=> ADP + Carbamoyl phosphate + H2O (R00150, EC 2.7.2.2). Catalysed by carbamate kinase: arcC (SSUSC84_0558).

## Modules complete in this genome
  Serine biosynthesis, glycerate-3P => serine (M00020)
  Cysteine biosynthesis, serine => cysteine (M00021)
  Citrate cycle, first carbon oxidation, oxaloacetate => 2-oxoglutarate (M00010)
  Glycolysis, core module involving three-carbon compounds (M00002)
  Pentose phosphate pathway (Pentose phosphate cycle) (M00004)
  PRPP biosynthesis, ribose-5P => PRPP (M00005)
  Pentose phosphate pathway, oxidative phase, glucose-6P => ribulose-5P (M00006)
  Glycolysis (Embden-Meyerhof pathway), glucose => pyruvate (M00001)
  Pentose phosphate pathway, non-oxidative phase, fructose-6P => ribose-5P (M00007)
  Phosphate acetyltransferase-acetate kinase pathway, acetyl-CoA => acetate (M00579)
  Pyruvate oxidation, pyruvate => acetyl-CoA (M00307)
